Entner-Doudoroff pathway I in Bifidobacterium adolescentis ATCC 15703
Subsystem of Generated by homology with MetaCyc database (JunGeng/Microbiota-D3), a genome-scale metabolic model of Bifidobacterium adolescentis ATCC 15703. It holds 6 reactions and 7 genes.

1. 2,3-bisphosphoglycerate-dependent phosphoglycerate mutase, EC 5.4.2.11
   2-phospho-D-glycerate ⇌ 3-phospho-D-glycerate  (system)
   Genes: BAD_RS02010

2. phosphoglycerate kinase;3-phosphoglycerate kinase, EC 2.7.2.3
   ATP + 3-phospho-D-glycerate ⇌ ADP + 3-phospho-D-glyceroyl-phosphate  (system)
   Genes: BAD_RS04470 or tpiA

3. glyceraldehyde-3-phosphate dehydrogenase;NAD-dependent glyceraldehyde-3-phosphate dehydrogenase;NAD+-dependent glyceraldehyde-3-phosphate dehydrogenase;glyceraldehyde 3-phosphate dehydrogenase, EC 1.2.1.12
   D-glyceraldehyde 3-phosphate + NAD+ + phosphate ⇌ 3-phospho-D-glyceroyl-phosphate + NADH + H+  (system)
   Genes: gap

4. glucose-6-phosphate dehydrogenase;glucose-6-phosphate 1-dehydrogenase;NADP+-dependent glucose-6-phosphate dehydrogenase, EC 1.1.1.49
   D-glucose-6-phosphate + NADP+ → 6-phospho D-glucono-1,5-lactone + NADPH + H+  (system)
   Genes: WP_033500124.1

5. enolase;phosphoglycerate enolase;phosphopyruvate hydratase, EC 4.2.1.11
   2-phospho-D-glycerate ⇌ phosphoenolpyruvate + H2O  (system)
   Genes: eno

6. pyruvate kinase, EC 2.7.1.40
   ADP + phosphoenolpyruvate + H+ → ATP + pyruvate  (system)
   Genes: pyk

Genes: BAD_RS02010, WP_033500124.1, gap, eno, BAD_RS04470, tpiA, pyk